One subsystem of 37734.92 (emmamglass/PATHGENN), a genome-scale metabolic model of Enterococcus casseliflavus: 6 reactions and 9 genes.
The model file names no subsystems; reactions are grouped by the subsystem or pathway that their identifiers have in BiGG, VMH, KEGG or MetaCyc, so a group may be only a fragment of its pathway.
The model names genes by KEGG entries, such as ega:AL523_11745. These are probably homologs, not this organism's own genes.

1. Catechol:oxygen 2,3-oxidoreductase(decyclizing), EC 1.13.11.2
   Catechol + O2 -> 2-Hydroxymuconic semialdehyde + H+  (cytosol)
   Genes: ega:AL523_11745 or ecas:ECBG_01523

2. 2,3-dihydroxybenzenesulfonate 2,3-dioxygenase, EC 1.13.11.2
   3-Sulfocatechol + H2O + O2 -> Sulfite + 2-Hydroxymuconate + 2 H+  (cytosol)
   Genes: ega:AL523_11745 or ecas:ECBG_01523

3. 4-oxalocrotonate tautomerase, EC 5.3.2.-, 5.3.2.6
   2-Hydroxymuconate <-> 4-Oxalocrotonate  (cytosol)
   Genes: ecas:ECBG_00786

4. 4-Carboxymuconolactone carboxy-lyase, EC 4.1.1.44
   4-Carboxymuconolactone + H+ -> 3-oxoadipate-enol-lactone + CO2  (cytosol)
   Genes: vbc:C5Q97_18630 or lmu:LBLM1_05450 or rsc:RCFBP_11121 or ega:AL523_13910

5. 4-Carboxymethylbut-3-en-4-olide enol-lactonohydrolase, EC 3.1.1.24
   3-oxoadipate-enol-lactone + H2O <-> 3-Oxoadipate + H+  (cytosol)
   Genes: pkc:PKB_4072

6. 2,5-Dihydro-5-oxofuran-2-acetate lyase (decyclizing), EC 5.5.1.1
   cis,cis-Muconate + H+ <-> (+)-Muconolactone  (cytosol)
   Genes: aka:TKWG_19600

Genes: ega:AL523_11745, ecas:ECBG_01523, vbc:C5Q97_18630, lmu:LBLM1_05450, rsc:RCFBP_11121, ega:AL523_13910, pkc:PKB_4072, ecas:ECBG_00786, aka:TKWG_19600

Subsystem: Benzoate degradation